Citrate cycle (TCA cycle) - Streptococcus agalactiae 09mas018883
KEGG pathway sagm00020
Organism: Streptococcus agalactiae 09mas018883 (Prokaryotes > Bacteria > Bacilli > Streptococcus)
Derived from the reference map by orthology, which does not show that the pathway is active here.
Class: Metabolism > Carbohydrate metabolism

The citrate cycle (TCA cycle, Krebs cycle) is an important aerobic pathway for the final steps of the oxidation of carbohydrates and fatty acids. The cycle starts with acetyl-CoA, the activated form of acetate, derived from glycolysis and pyruvate oxidation for carbohydrates and from beta oxidation of fatty acids. The two-carbon acetyl group in acetyl-CoA is transferred to the four-carbon compound of oxaloacetate to form the six-carbon compound of citrate. In a series of reactions two carbons in citrate are oxidized to CO2 and the reaction pathway supplies NADH for use in the oxidative phosphorylation and other metabolic processes. The pathway also supplies important precursor metabolites including 2-oxoglutarate. At the end of the cycle the remaining four-carbon part is transformed back to oxaloacetate. According to the genome sequence data, many organisms seem to lack genes for the full cycle, but contain genes for specific segments.

## Pyruvate oxidation, pyruvate => acetyl-CoA (module M00307, complete in this genome)
1. Pyruvate + Thiamin diphosphate => 2-(alpha-Hydroxyethyl)thiamine diphosphate. Pyruvate + Thiamin diphosphate <=> 2-(alpha-Hydroxyethyl)thiamine diphosphate + CO2 (R00014, EC 1.2.4.1). Catalysed by pyruvate dehydrogenase E1 component subunit alpha: BSA_9660; pyruvate dehydrogenase E1 component subunit beta: BSA_9670.
2. 2-(alpha-Hydroxyethyl)thiamine diphosphate + Enzyme N6-(lipoyl)lysine <=> [Dihydrolipoyllysine-residue acetyltransferase] S-acetyldihydrolipoyllysine + Thiamin diphosphate (R03270, EC 1.2.4.1). Catalysed by pyruvate dehydrogenase E1 component subunit alpha: BSA_9660; pyruvate dehydrogenase E1 component subunit beta: BSA_9670.
3. [Dihydrolipoyllysine-residue acetyltransferase] S-acetyldihydrolipoyllysine <=> Acetyl-CoA + Enzyme N6-(dihydrolipoyl)lysine. Acetyl-CoA + Enzyme N6-(dihydrolipoyl)lysine <=> CoA + [Dihydrolipoyllysine-residue acetyltransferase] S-acetyldihydrolipoyllysine (R02569, EC 2.3.1.12). Catalysed by pyruvate dehydrogenase E2 component (dihydrolipoyllysine-residue acetyltransferase): BSA_9680.
  Alternative to steps 1-3: Pyruvate => Acetyl-CoA. Pyruvate + CoA + NAD+ <=> Acetyl-CoA + CO2 + NADH + H+ (R00209, EC 1.2.1.104). Catalysed by pyruvate dehydrogenase E1 component subunit alpha: BSA_9660; pyruvate dehydrogenase E1 component subunit beta: BSA_9670; dihydrolipoyl dehydrogenase: BSA_9690; pyruvate dehydrogenase E2 component (dihydrolipoyllysine-residue acetyltransferase): BSA_9680.
4. Enzyme N6-(dihydrolipoyl)lysine <=> Enzyme N6-(lipoyl)lysine. Enzyme N6-(dihydrolipoyl)lysine + NAD+ <=> Enzyme N6-(lipoyl)lysine + NADH + H+ (R07618, EC 1.8.1.4). Catalysed by dihydrolipoyl dehydrogenase: BSA_9690.

## Compounds on the reference map, across all species
Pyruvate; Acetyl-CoA; 2-Oxoglutarate; Oxaloacetate; Succinate; Thiamin diphosphate; Phosphoenolpyruvate; Succinyl-CoA; Fumarate; (S)-Malate; Citrate; Isocitrate; cis-Aconitate; 2-(alpha-Hydroxyethyl)thiamine diphosphate; Oxalosuccinate; 3-Carboxy-1-hydroxypropyl-ThPP; Enzyme N6-(lipoyl)lysine; Enzyme N6-(dihydrolipoyl)lysine; [Dihydrolipoyllysine-residue succinyltransferase] S-succinyldihydrolipoyllysine; [Dihydrolipoyllysine-residue acetyltransferase] S-acetyldihydrolipoyllysine

## Modules complete in this genome
  Pyruvate oxidation, pyruvate => acetyl-CoA (M00307)

## Related pathways
  Glycolysis / Gluconeogenesis; Ascorbate and aldarate metabolism; Fatty acid biosynthesis; Fatty acid degradation; Oxidative phosphorylation; Arginine biosynthesis; Alanine, aspartate and glutamate metabolism; Valine, leucine and isoleucine degradation; Tyrosine metabolism; D-Amino acid metabolism; Glyoxylate and dicarboxylate metabolism
